One subsystem of Halomonas_RAST (EnuhBlaise/Halomonas-elongata-Genome-Scale-Model), a genome-scale metabolic model of an organism or community that the file does not name: 114 reactions and 51 genes.
The model file names no subsystems; reactions are grouped by the subsystem or pathway that their identifiers have in BiGG, VMH, KEGG or MetaCyc, so a group may be only a fragment of its pathway.

- Acetoacetyl-ACP + H+ + NADPH <=> (3R)-3-Hydroxyacyl-[acyl-carrier protein] + NADP+ in the cytosol. 3-oxoacyl-[acyl-carrier-protein] reductase (n-C4:0) (EC 1.1.1.100), encoded by fig_6666666_879901_peg_1496 or fig_6666666_879901_peg_1976 or fig_6666666_879901_peg_3264 or fig_6666666_879901_peg_3955.
- (3R)-3-Hydroxyacyl-[acyl-carrier protein] => But-2-enoyl-[acyl-carrier protein] + H2O in the cytosol. 3-hydroxyacyl-[acyl-carrier-protein] dehydratase (n-C4:0) (EC 4.2.1.58), encoded by fig_6666666_879901_peg_1740 or fig_6666666_879901_peg_602.
- But-2-enoyl-[acyl-carrier protein] + H+ + NADH => Butyryl-ACP (n-C4:0ACP) + NAD+ in the cytosol. Enoyl-[acyl-carrier-protein] reductase (NADH) (n-C4:0) (EC 2.3.1.-), encoded by fig_6666666_879901_peg_2519.
- Butyryl-ACP (n-C4:0ACP) + H+ + Malonyl-[acyl-carrier protein] => 3-Oxohexanoyl-[acyl-carrier protein] + Acyl carrier protein + CO2 in the cytosol. 3-oxoacyl-[acyl-carrier-protein] synthase (n-C6:0) (EC 2.3.1.86), encoded by fig_6666666_879901_peg_1847 or fig_6666666_879901_peg_1979 or fig_6666666_879901_peg_603 or fig_6666666_879901_peg_897.
- 3-Oxohexanoyl-[acyl-carrier protein] + H+ + NADPH <=> (R)-3-Hydroxyhexanoyl-[acyl-carrier protein] + NADP+ in the cytosol. 3-oxoacyl-[acyl-carrier-protein] reductase (n-C6:0) (EC 2.3.1.86), encoded by fig_6666666_879901_peg_1496 or fig_6666666_879901_peg_1976 or fig_6666666_879901_peg_3264 or fig_6666666_879901_peg_3955.
- (R)-3-Hydroxyhexanoyl-[acyl-carrier protein] => H2O + Trans-Hex-2-enoyl-[acyl-carrier protein] in the cytosol. 3-hydroxyacyl-[acyl-carrier-protein] dehydratase (n-C6:0) (EC 4.2.1.59), encoded by fig_6666666_879901_peg_1740 or fig_6666666_879901_peg_602.
- H+ + NADH + Trans-Hex-2-enoyl-[acyl-carrier protein] => Hexanoyl-ACP (n-C6:0ACP) + NAD+ in the cytosol. Enoyl-[acyl-carrier-protein] reductase (NADH) (n-C6:0) (EC 2.3.1.-), encoded by fig_6666666_879901_peg_2519.
- H+ + Hexanoyl-ACP (n-C6:0ACP) + Malonyl-[acyl-carrier protein] => 3-Oxooctanoyl-[acyl-carrier protein] + Acyl carrier protein + CO2 in the cytosol. 3-oxoacyl-[acyl-carrier-protein] synthase (n-C8:0) (EC 2.3.1.86), encoded by fig_6666666_879901_peg_1847 or fig_6666666_879901_peg_1979 or fig_6666666_879901_peg_603 or fig_6666666_879901_peg_897.
- 3-Oxooctanoyl-[acyl-carrier protein] + H+ + NADPH <=> (R)-3-Hydroxyoctanoyl-[acyl-carrier protein] + NADP+ in the cytosol. 3-oxoacyl-[acyl-carrier-protein] reductase (n-C8:0) (EC 2.3.1.86), encoded by fig_6666666_879901_peg_1496 or fig_6666666_879901_peg_1976 or fig_6666666_879901_peg_3264 or fig_6666666_879901_peg_3955.
- (R)-3-Hydroxyoctanoyl-[acyl-carrier protein] => H2O + Trans-Oct-2-enoyl-[acyl-carrier protein] in the cytosol. 3-hydroxyacyl-[acyl-carrier-protein] dehydratase (n-C8:0) (EC 4.2.1.59), encoded by fig_6666666_879901_peg_1740 or fig_6666666_879901_peg_602.
- H+ + NADH + Trans-Oct-2-enoyl-[acyl-carrier protein] => NAD+ + Octanoyl-ACP (n-C8:0ACP) in the cytosol. Enoyl-[acyl-carrier-protein] reductase (NADH) (n-C8:0) (EC 2.3.1.-), encoded by fig_6666666_879901_peg_2519.
- H+ + Malonyl-[acyl-carrier protein] + Octanoyl-ACP (n-C8:0ACP) => 3-Oxodecanoyl-[acyl-carrier protein] + Acyl carrier protein + CO2 in the cytosol. 3-oxoacyl-[acyl-carrier-protein] synthase (n-C10:0) (EC 2.3.1.86), encoded by fig_6666666_879901_peg_1847 or fig_6666666_879901_peg_1979 or fig_6666666_879901_peg_603 or fig_6666666_879901_peg_897.
- 3-Oxodecanoyl-[acyl-carrier protein] + H+ + NADPH <=> (R)-3-Hydroxydecanoyl-[acyl-carrier protein] + NADP+ in the cytosol. 3-oxoacyl-[acyl-carrier-protein] reductase (n-C10:0) (EC 2.3.1.86), encoded by fig_6666666_879901_peg_1496 or fig_6666666_879901_peg_1976 or fig_6666666_879901_peg_3264 or fig_6666666_879901_peg_3955.
- (R)-3-Hydroxydecanoyl-[acyl-carrier protein] => H2O + Trans-Dec-2-enoyl-[acyl-carrier protein] in the cytosol. 3-hydroxyacyl-[acyl-carrier-protein] dehydratase (n-C10:0) (EC 4.2.1.59), encoded by fig_6666666_879901_peg_1740 or fig_6666666_879901_peg_602.
- H+ + NADH + Trans-Dec-2-enoyl-[acyl-carrier protein] => Decanoyl-ACP (n-C10:0ACP) + NAD+ in the cytosol. Enoyl-[acyl-carrier-protein] reductase (NADH) (n-C10:0) (EC 2.3.1.-), encoded by fig_6666666_879901_peg_2519.
- Decanoyl-ACP (n-C10:0ACP) + H+ + Malonyl-[acyl-carrier protein] => 3-Oxododecanoyl-[acyl-carrier protein] + Acyl carrier protein + CO2 in the cytosol. 3-oxoacyl-[acyl-carrier-protein] synthase (n-C12:0) (EC 2.3.1.86), encoded by fig_6666666_879901_peg_1847 or fig_6666666_879901_peg_1979 or fig_6666666_879901_peg_603 or fig_6666666_879901_peg_897.
- 3-Oxododecanoyl-[acyl-carrier protein] + H+ + NADPH <=> (R)-3-Hydroxydodecanoyl-[acyl-carrier protein] + NADP+ in the cytosol. 3-oxoacyl-[acyl-carrier-protein] reductase (n-C12:0) (EC 2.3.1.86), encoded by fig_6666666_879901_peg_1496 or fig_6666666_879901_peg_1976 or fig_6666666_879901_peg_3264 or fig_6666666_879901_peg_3955.
- (R)-3-Hydroxydodecanoyl-[acyl-carrier protein] => H2O + Trans-Dodec-2-enoyl-[acyl-carrier protein] in the cytosol. 3-hydroxyacyl-[acyl-carrier-protein] dehydratase (n-C12:0) (EC 4.2.1.59), encoded by fig_6666666_879901_peg_1740 or fig_6666666_879901_peg_602.
- H+ + NADH + Trans-Dodec-2-enoyl-[acyl-carrier protein] => Dodecanoyl-ACP (n-C12:0ACP) + NAD+ in the cytosol. Enoyl-[acyl-carrier-protein] reductase (NADH) (n-C12:0) (EC 2.3.1.-), encoded by fig_6666666_879901_peg_2519.
- Dodecanoyl-ACP (n-C12:0ACP) + H+ + Malonyl-[acyl-carrier protein] => 3-Oxotetradecanoyl-[acyl-carrier protein] + Acyl carrier protein + CO2 in the cytosol. 3-oxoacyl-[acyl-carrier-protein] synthase (n-C14:0) (EC 2.3.1.86), encoded by fig_6666666_879901_peg_1847 or fig_6666666_879901_peg_1979 or fig_6666666_879901_peg_603 or fig_6666666_879901_peg_897.
- 3-Oxotetradecanoyl-[acyl-carrier protein] + H+ + NADPH <=> (R)-3-Hydroxytetradecanoyl-[acyl-carrier protein] + NADP+ in the cytosol. 3-oxoacyl-[acyl-carrier-protein] reductase (n-C14:0) (EC 2.3.1.86), encoded by fig_6666666_879901_peg_1496 or fig_6666666_879901_peg_1976 or fig_6666666_879901_peg_3264 or fig_6666666_879901_peg_3955.
- (R)-3-Hydroxytetradecanoyl-[acyl-carrier protein] => H2O + Trans-Tetradec-2-enoyl-[acyl-carrier protein] in the cytosol. 3-hydroxyacyl-[acyl-carrier-protein] dehydratase (n-C14:0) (EC 4.2.1.59), encoded by fig_6666666_879901_peg_1740 or fig_6666666_879901_peg_602.
- H+ + NADH + Trans-Tetradec-2-enoyl-[acyl-carrier protein] => Myristoyl-ACP (n-C14:0ACP) + NAD+ in the cytosol. Enoyl-[acyl-carrier-protein] reductase (NADH) (n-C14:0) (EC 2.3.1.-), encoded by fig_6666666_879901_peg_2519.
- H+ + Malonyl-[acyl-carrier protein] + Myristoyl-ACP (n-C14:0ACP) => 3-Oxohexadecanoyl-[acyl-carrier protein] + Acyl carrier protein + CO2 in the cytosol. 3-oxoacyl-[acyl-carrier-protein] synthase (n-C16:0) (EC 2.3.1.86), encoded by fig_6666666_879901_peg_1847 or fig_6666666_879901_peg_1979 or fig_6666666_879901_peg_603 or fig_6666666_879901_peg_897.
- 3-Oxohexadecanoyl-[acyl-carrier protein] + H+ + NADPH <=> R-3-hydroxypalmitoyl-[acyl-carrier protein] + NADP+ in the cytosol. 3-oxoacyl-[acyl-carrier-protein] reductase (n-C16:0) (EC 2.3.1.86), encoded by fig_6666666_879901_peg_1496 or fig_6666666_879901_peg_1976 or fig_6666666_879901_peg_3264 or fig_6666666_879901_peg_3955.
- R-3-hydroxypalmitoyl-[acyl-carrier protein] => H2O + Trans-Hexadec-2-enoyl-[acyl-carrier protein] in the cytosol. 3-hydroxyacyl-[acyl-carrier-protein] dehydratase (n-C16:0) (EC 4.2.1.59), encoded by fig_6666666_879901_peg_1740 or fig_6666666_879901_peg_602.
- H+ + NADH + Trans-Hexadec-2-enoyl-[acyl-carrier protein] => NAD+ + Palmitoyl-ACP (n-C16:0ACP) in the cytosol. Enoyl-[acyl-carrier-protein] reductase (NADH) (n-C16:0) (EC 1.3.1.9), encoded by fig_6666666_879901_peg_2519.
- H+ + Malonyl-[acyl-carrier protein] + Palmitoyl-ACP (n-C16:0ACP) => 3-Oxooctadecanoyl-[acyl-carrier protein] + Acyl carrier protein + CO2 in the cytosol. 3-oxoacyl-[acyl-carrier-protein] synthase (n-C18:0) (EC 2.3.1.41), encoded by fig_6666666_879901_peg_1847 or fig_6666666_879901_peg_1979 or fig_6666666_879901_peg_603 or fig_6666666_879901_peg_897.
- 3-Oxooctadecanoyl-[acyl-carrier protein] + H+ + NADPH <=> (R)-3-Hydroxyoctadecanoyl-[acyl-carrier protein] + NADP+ in the cytosol. 3-oxoacyl-[acyl-carrier-protein] reductase (n-C18:0) (EC 1.1.1.100), encoded by fig_6666666_879901_peg_1496 or fig_6666666_879901_peg_1976 or fig_6666666_879901_peg_3264 or fig_6666666_879901_peg_3955.
- (R)-3-Hydroxyoctadecanoyl-[acyl-carrier protein] => H2O + Trans-octadec-2-enoyl-[acyl-carrier protein] in the cytosol. 3-hydroxyacyl-[acyl-carrier-protein] dehydratase (n-C18:0) (EC 4.2.1.61), encoded by fig_6666666_879901_peg_1740 or fig_6666666_879901_peg_602.
- H+ + NADH + Trans-octadec-2-enoyl-[acyl-carrier protein] => NAD+ + Octadecanoyl-ACP (n-C18:0ACP) in the cytosol. Enoyl-[acyl-carrier-protein] reductase (NADH) (n-C18:0) (EC 1.3.1.9), encoded by fig_6666666_879901_peg_2519.
- Acyl carrier protein + ATP + Tetradecanoate (n-C14:0) => AMP + Myristoyl-ACP (n-C14:0ACP) + Diphosphate in the cytosol. Acyl-[acyl-carrier-protein] synthetase (n-C14:0) (EC 6.2.1.20), encoded by fig_6666666_879901_peg_1505 or fig_6666666_879901_peg_1977.
- H2O + Myristoyl-ACP (n-C14:0ACP) => Acyl carrier protein + H+ + Tetradecanoate (n-C14:0) in the cytosol. Fatty-acyl-ACP hydrolase (EC 3.1.2.14), encoded by fig_6666666_879901_peg_236.
- Acyl carrier protein + ATP + Tetradecenoate (n-C14:1) => AMP + Diphosphate + Cis-tetradec-7-enoyl-[acyl-carrier protein] (n-C14:1) in the cytosol. Acyl-[acyl-carrier-protein] synthetase  (n-C14:1) (EC 6.2.1.20), encoded by fig_6666666_879901_peg_1505 or fig_6666666_879901_peg_1977.
- H+ + Malonyl-[acyl-carrier protein] + Cis-tetradec-7-enoyl-[acyl-carrier protein] (n-C14:1) => 3-oxo-cis-palm-9-eoyl-[acyl-carrier protein] + Acyl carrier protein + CO2 in the cytosol. 3-oxoacyl-[acyl-carrier-protein] synthase (n-C16:1) (EC 2.3.1.41), encoded by fig_6666666_879901_peg_1847 or fig_6666666_879901_peg_603 or fig_6666666_879901_peg_897.
- 3-oxo-cis-palm-9-eoyl-[acyl-carrier protein] + H+ + NADPH => (R)-3-hydroxy-cis-palm-9-eoyl-[acyl-carrier protein] + NADP+ in the cytosol. 3-oxoacyl-[acyl-carrier-protein] reductase (n-C16:1) (EC 1.1.1.100), encoded by fig_6666666_879901_peg_1496 or fig_6666666_879901_peg_1976 or fig_6666666_879901_peg_3264 or fig_6666666_879901_peg_3955.
- (R)-3-hydroxy-cis-palm-9-eoyl-[acyl-carrier protein] => H2O + Trans-3-cis-9-palmitoleoyl-[acyl-carrier protein] in the cytosol. 3-hydroxyacyl-[acyl-carrier-protein] dehydratase (n-C16:1) (EC 4.2.1.61), encoded by fig_6666666_879901_peg_1740 or fig_6666666_879901_peg_602.
- H+ + NADH + Trans-3-cis-9-palmitoleoyl-[acyl-carrier protein] => Cis-hexadec-9-enoyl-[acyl-carrier protein] (n-C16:1) + NAD+ in the cytosol. Enoyl-[acyl-carrier-protein] reductase (NADH) (n-C16:1) (EC 1.3.1.9), encoded by fig_6666666_879901_peg_2519.
- H+ + Cis-hexadec-9-enoyl-[acyl-carrier protein] (n-C16:1) + Malonyl-[acyl-carrier protein] => 3-oxo-cis-vacc-11-enoyl-[acyl-carrier protein] + Acyl carrier protein + CO2 in the cytosol. 3-oxoacyl-[acyl-carrier-protein] synthase (n-C18:1) (EC 2.3.1.179), encoded by fig_6666666_879901_peg_1847 or fig_6666666_879901_peg_1979 or fig_6666666_879901_peg_603 or fig_6666666_879901_peg_897.
- 3-oxo-cis-vacc-11-enoyl-[acyl-carrier protein] + H+ + NADPH => (R)-3-hydroxy-cis-vacc-11-enoyl-[acyl-carrier protein] + NADP+ in the cytosol. 3-oxoacyl-[acyl-carrier-protein] reductase (n-C18:1) (EC 1.1.1.100), encoded by fig_6666666_879901_peg_1496 or fig_6666666_879901_peg_1976 or fig_6666666_879901_peg_3264 or fig_6666666_879901_peg_3955.
- (R)-3-hydroxy-cis-vacc-11-enoyl-[acyl-carrier protein] => H2O + Trans-3-cis-11-vacceoyl-[acyl-carrier protein] in the cytosol. 3-hydroxyacyl-[acyl-carrier-protein] dehydratase (n-C18:1) (EC 4.2.1.61), encoded by fig_6666666_879901_peg_1740 or fig_6666666_879901_peg_602.
- H+ + NADH + Trans-3-cis-11-vacceoyl-[acyl-carrier protein] => NAD+ + Cis-octadec-11-enoyl-[acyl-carrier protein] (n-C18:1) in the cytosol. Enoyl-[acyl-carrier-protein] reductase (NADH) (n-C18:1) (EC 1.3.1.9), encoded by fig_6666666_879901_peg_2519.
- Acyl carrier protein + ATP + Hexadecanoate (n-C16:0) => AMP + Palmitoyl-ACP (n-C16:0ACP) + Diphosphate in the cytosol. Acyl-[acyl-carrier-protein] synthetase  (n-C16:0) (EC 6.2.1.20), encoded by fig_6666666_879901_peg_1505 or fig_6666666_879901_peg_1977.
- H2O + Palmitoyl-ACP (n-C16:0ACP) => Acyl carrier protein + H+ + Hexadecanoate (n-C16:0) in the cytosol. Fatty-acyl-ACP hydrolase (EC 3.1.2.14), encoded by fig_6666666_879901_peg_236.
- Acyl carrier protein + ATP + Hexadecenoate (n-C16:1) => AMP + Cis-hexadec-9-enoyl-[acyl-carrier protein] (n-C16:1) + Diphosphate in the cytosol. Acyl-[acyl-carrier-protein] synthetase  (n-C16:1), encoded by fig_6666666_879901_peg_1505 or fig_6666666_879901_peg_1977.
- H2O + Cis-hexadec-9-enoyl-[acyl-carrier protein] (n-C16:1) => Acyl carrier protein + H+ + Hexadecenoate (n-C16:1) in the cytosol. Fatty-acyl-ACP hydrolase (EC 3.1.2.14), encoded by fig_6666666_879901_peg_236.
- Acyl carrier protein + ATP + Octadecenoate (n-C18:1) => AMP + Cis-octadec-11-enoyl-[acyl-carrier protein] (n-C18:1) + Diphosphate in the cytosol. Acyl-[acyl-carrier-protein] synthetase  (n-C18:1), encoded by fig_6666666_879901_peg_1505 or fig_6666666_879901_peg_1977.
- Acyl carrier protein + ATP + Octadecanoate (n-C18:0) => AMP + Octadecanoyl-ACP (n-C18:0ACP) + Diphosphate in the cytosol. Acyl-[acyl-carrier-protein] synthetase  (n-C18:0) (EC 6.2.1.20), encoded by fig_6666666_879901_peg_1505 or fig_6666666_879901_peg_1977.
- Acyl carrier protein + ATP + Dodecanoate (n-C12:0) => AMP + Dodecanoyl-ACP (n-C12:0ACP) + Diphosphate in the cytosol. Acyl-[acyl-carrier-protein] synthetase  (n-C12:0) (EC 6.2.1.), encoded by fig_6666666_879901_peg_1505 or fig_6666666_879901_peg_1977.
- Dodecanoyl-ACP (n-C12:0ACP) + H2O => Acyl carrier protein + Dodecanoate (n-C12:0) + H+ in the cytosol. Fatty-acyl-ACP hydrolase (EC 3.1.2.21), encoded by fig_6666666_879901_peg_236.
- Acyl carrier protein + ATP + Decanoate (n-C10:0) => AMP + Decanoyl-ACP (n-C10:0ACP) + Diphosphate in the cytosol. Acyl-[acyl-carrier-protein] synthetase  (n-C10:0) (EC 6.2.1.20), encoded by fig_6666666_879901_peg_1505 or fig_6666666_879901_peg_1977.
- Decanoyl-ACP (n-C10:0ACP) + H2O => Acyl carrier protein + Decanoate (n-C10:0) + H+ in the cytosol. Fatty-acyl-ACP hydrolase (EC 3.1.2.21), encoded by fig_6666666_879901_peg_236.
- Acyl carrier protein + ATP + Octanoate (n-C8:0) => AMP + Octanoyl-ACP (n-C8:0ACP) + Diphosphate in the cytosol. Acyl-[acyl-carrier-protein] synthetase  (n-C8:0) (EC 6.2.1.), encoded by fig_6666666_879901_peg_1505 or fig_6666666_879901_peg_1977.
- H2O + Octanoyl-ACP (n-C8:0ACP) => Acyl carrier protein + H+ + Octanoate (n-C8:0) in the cytosol. Fatty-acyl-ACP hydrolase (EC 3.1.2.21), encoded by fig_6666666_879901_peg_236.
- H2O + Cis-tetradec-7-enoyl-[acyl-carrier protein] (n-C14:1) => Acyl carrier protein + H+ + Tetradecenoate (n-C14:1) in the cytosol. Fatty-acyl-ACP hydrolase (EC 3.1.2.14), encoded by fig_6666666_879901_peg_236.
- Trans-Dec-2-enoyl-[acyl-carrier protein] <=> Cis-dec-3-enoyl-[acyl-carrier protein] (n-C10:1) in the cytosol. Trans-2-decenoyl-ACP isomerase, encoded by fig_6666666_879901_peg_602.
- Cis-dec-3-enoyl-[acyl-carrier protein] (n-C10:1) + H+ + Malonyl-[acyl-carrier protein] => 3-oxo-cis-dodec-5-enoyl-[acyl-carrier protein] + Acyl carrier protein + CO2 in the cytosol. 3-oxoacyl-[acyl-carrier-protein] synthase (n-C12:1) (EC 2.3.1.41), encoded by fig_6666666_879901_peg_1847 or fig_6666666_879901_peg_603 or fig_6666666_879901_peg_897.
- 3-oxo-cis-dodec-5-enoyl-[acyl-carrier protein] + H+ + NADPH => (R)-3-hydroxy-cis-dodec-5-enoyl-[acyl-carrier protein] + NADP+ in the cytosol. 3-oxoacyl-[acyl-carrier-protein] reductase (n-C12:1) (EC 1.1.1.100), encoded by fig_6666666_879901_peg_1496 or fig_6666666_879901_peg_1976 or fig_6666666_879901_peg_3264 or fig_6666666_879901_peg_3955.
- (R)-3-hydroxy-cis-dodec-5-enoyl-[acyl-carrier protein] => H2O + Trans-3-cis-5-dodecenoyl-[acyl-carrier protein] in the cytosol. 3-hydroxyacyl-[acyl-carrier-protein] dehydratase (n-C12:1) (EC 4.2.1.61), encoded by fig_6666666_879901_peg_1740 or fig_6666666_879901_peg_602.
- H+ + NADH + Trans-3-cis-5-dodecenoyl-[acyl-carrier protein] => Cis-dodec-5-enoyl-[acyl-carrier protein] (n-C12:1) + NAD+ in the cytosol. Enoyl-[acyl-carrier-protein] reductase (NADH) (n-C12:1) (EC 1.3.1.9), encoded by fig_6666666_879901_peg_2519.
- Cis-dodec-5-enoyl-[acyl-carrier protein] (n-C12:1) + H+ + Malonyl-[acyl-carrier protein] => 3-oxo-cis-myristol-7-eoyl-[acyl-carrier protein] + Acyl carrier protein + CO2 in the cytosol. 3-oxoacyl-[acyl-carrier-protein] synthase (n-C14:1) (EC 2.3.1.41), encoded by fig_6666666_879901_peg_1847 or fig_6666666_879901_peg_603 or fig_6666666_879901_peg_897.
- 3-oxo-cis-myristol-7-eoyl-[acyl-carrier protein] + H+ + NADPH => (R)-3-hydroxy-cis-myristol-7-eoyl-[acyl-carrier protein] + NADP+ in the cytosol. 3-oxoacyl-[acyl-carrier-protein] reductase (n-C14:1) (EC 1.1.1.100), encoded by fig_6666666_879901_peg_1496 or fig_6666666_879901_peg_1976 or fig_6666666_879901_peg_3264 or fig_6666666_879901_peg_3955.
- (R)-3-hydroxy-cis-myristol-7-eoyl-[acyl-carrier protein] => H2O + Trans-3-cis-7-myristoleoyl-[acyl-carrier protein] in the cytosol. 3-hydroxyacyl-[acyl-carrier-protein] dehydratase (n-C14:1) (EC 4.2.1.61), encoded by fig_6666666_879901_peg_1740 or fig_6666666_879901_peg_602.
- H+ + NADH + Trans-3-cis-7-myristoleoyl-[acyl-carrier protein] => NAD+ + Cis-tetradec-7-enoyl-[acyl-carrier protein] (n-C14:1) in the cytosol. Enoyl-[acyl-carrier-protein] reductase (NADH) (n-C14:1) (EC 1.3.1.9), encoded by fig_6666666_879901_peg_2519.
- 2 D-Alanine + ATP <=> ADP + D-Alanyl-D-alanine + H+ + Phosphate in the cytosol. D-alanine-D-alanine ligase (reversible) (EC 6.3.2.4), encoded by fig_6666666_879901_peg_3626.
- D-Alanyl-D-alanine + ATP + UDP-N-acetylmuramoyl-L-alanyl-D-gamma-glutamyl-meso-2,6-diaminopimelate => ADP + H+ + Phosphate + UDP-N-acetylmuramoyl-L-alanyl-D-glutamyl-meso-2,6-diaminopimeloyl-D-alanyl-D-alanine in the cytosol. UDP-N-acetylmuramoyl-L-alanyl-D-glutamyl-meso-2,6-diaminopimeloyl-D-alanyl-D-alanine synthetase (EC 6.3.2.10), encoded by fig_6666666_879901_peg_3632.
- Undecaprenyl phosphate + UDP-N-acetylmuramoyl-L-alanyl-D-glutamyl-meso-2,6-diaminopimeloyl-D-alanyl-D-alanine => Undecaprenyl-diphospho-N-acetylmuramoyl-L-alanyl-D-glutamyl-meso-2,6-diaminopimeloyl-D-alanyl-D-alanine + UMP in the cytosol. Phospho-N-acetylmuramoyl-pentapeptide-transferase (meso-2,6-diaminopimelate) (EC 2.7.8.13), encoded by fig_6666666_879901_peg_3631.
- UDP-N-acetyl-D-glucosamine + Undecaprenyl-diphospho-N-acetylmuramoyl-L-alanyl-D-glutamyl-meso-2,6-diaminopimeloyl-D-alanyl-D-alanine => H+ + Undecaprenyl-diphospho-N-acetylmuramoyl-(N-acetylglucosamine)-L-ala-D-glu-meso-2,6-diaminopimeloyl-D-ala-D-ala + UDP in the cytosol. UDP-N-acetylglucosamine-N-acetylmuramyl-(pentapeptide)pyrophosphoryl-undecaprenol N-acetylglucosamine transferase (EC 2.4.1.227), encoded by fig_6666666_879901_peg_3628.
- ATP [cytosol] + CoA [cytosol] + Decanoate (n-C10:0) [periplasm] + H+ [periplasm] => AMP [cytosol] + Decanoyl-CoA (n-C10:0CoA) [cytosol] + H+ [cytosol] + Diphosphate [cytosol]. Fatty-acid-CoA ligase (decanoate transport via vectoral Co-A coupling), encoded by fig_6666666_879901_peg_1828 or fig_6666666_879901_peg_1849 or fig_6666666_879901_peg_405.
- Decanoyl-CoA (n-C10:0CoA) + H2O => CoA + Decanoate (n-C10:0) + H+ in the cytosol. Fatty-acid-CoA thioesterase (decanoate) (EC 3.1.2.2), encoded by fig_6666666_879901_peg_2524.
- ATP [cytosol] + CoA [cytosol] + Dodecanoate (n-C12:0) [periplasm] + H+ [periplasm] => AMP [cytosol] + Dodecanoyl-CoA (n-C12:0CoA) [cytosol] + H+ [cytosol] + Diphosphate [cytosol]. Fatty-acid-CoA ligase (dodecanoate transport via vectoral Co-A coupling), encoded by fig_6666666_879901_peg_1828 or fig_6666666_879901_peg_1849 or fig_6666666_879901_peg_405.
- Dodecanoyl-CoA (n-C12:0CoA) + H2O => CoA + Dodecanoate (n-C12:0) + H+ in the cytosol. Fatty-acid-CoA thioesterase (dodecanoate) (EC 3.1.2.2), encoded by fig_6666666_879901_peg_2524.
- ATP [cytosol] + CoA [cytosol] + H+ [periplasm] + Tetradecanoate (n-C14:0) [periplasm] => AMP [cytosol] + H+ [cytosol] + Diphosphate [cytosol] + Tetradecanoyl-CoA (n-C14:0CoA) [cytosol]. Fatty-acid-CoA ligase (tetradecanoate transport via vectoral Co-A coupling), encoded by fig_6666666_879901_peg_1828 or fig_6666666_879901_peg_1849 or fig_6666666_879901_peg_405.
- H2O + Tetradecanoyl-CoA (n-C14:0CoA) => CoA + H+ + Tetradecanoate (n-C14:0) in the cytosol. Fatty-acid-CoA thioesterase (tetradecanoate) (EC 3.1.2.2), encoded by fig_6666666_879901_peg_2524 or fig_6666666_879901_peg_3310.
- ATP [cytosol] + CoA [cytosol] + H+ [periplasm] + Tetradecenoate (n-C14:1) [periplasm] => AMP [cytosol] + H+ [cytosol] + Diphosphate [cytosol] + Tetradecenoyl-CoA (n-C14:1CoA) [cytosol]. Fatty-acid-CoA ligase (tetradecenoate transport via vectoral Co-A coupling), encoded by fig_6666666_879901_peg_405.
- H2O + Tetradecenoyl-CoA (n-C14:1CoA) => CoA + H+ + Tetradecenoate (n-C14:1) in the cytosol. Fatty-acid-CoA thioesterase (tetradecenoate), encoded by fig_6666666_879901_peg_2524.
- ATP [cytosol] + CoA [cytosol] + H+ [periplasm] + Hexadecanoate (n-C16:0) [periplasm] => AMP [cytosol] + H+ [cytosol] + Palmitoyl-CoA (n-C16:0CoA) [cytosol] + Diphosphate [cytosol]. Fatty-acid-CoA ligase (hexadecanoate transport via vectoral Co-A coupling), encoded by fig_6666666_879901_peg_1828 or fig_6666666_879901_peg_1849 or fig_6666666_879901_peg_405.
- H2O + Palmitoyl-CoA (n-C16:0CoA) => CoA + H+ + Hexadecanoate (n-C16:0) in the cytosol. Fatty-acid-CoA thioesterase (hexadecanoate) (EC 3.1.2.22), encoded by fig_6666666_879901_peg_2524 or fig_6666666_879901_peg_3310.
- ATP [cytosol] + CoA [cytosol] + H+ [periplasm] + Hexadecenoate (n-C16:1) [periplasm] => AMP [cytosol] + H+ [cytosol] + Hexadecenoyl-CoA (n-C16:1CoA) [cytosol] + Diphosphate [cytosol]. Fatty-acid-CoA ligase (hexadecenoate transport via vectoral Co-A coupling), encoded by fig_6666666_879901_peg_405.
- H2O + Hexadecenoyl-CoA (n-C16:1CoA) => CoA + H+ + Hexadecenoate (n-C16:1) in the cytosol. Fatty-acid-CoA thioesterase (hexadecenoate), encoded by fig_6666666_879901_peg_2524 or fig_6666666_879901_peg_3310.
- ATP [cytosol] + CoA [cytosol] + H+ [periplasm] + Octadecanoate (n-C18:0) [periplasm] => AMP [cytosol] + H+ [cytosol] + Diphosphate [cytosol] + Stearoyl-CoA (n-C18:0CoA) [cytosol]. Fatty-acid-CoA ligase (octadecanoate transport via vectoral Co-A coupling), encoded by fig_6666666_879901_peg_405.
- H2O + Stearoyl-CoA (n-C18:0CoA) => CoA + H+ + Octadecanoate (n-C18:0) in the cytosol. Fatty-acid-CoA thioesterase (octadecanoate) (EC 3.1.2.2), encoded by fig_6666666_879901_peg_2524.
- ATP [cytosol] + CoA [cytosol] + H+ [periplasm] + Octadecenoate (n-C18:1) [periplasm] => AMP [cytosol] + H+ [cytosol] + Octadecenoyl-CoA (n-C18:1CoA) [cytosol] + Diphosphate [cytosol]. Fatty-acid-CoA ligase (octadecenoate transport via vectoral Co-A coupling), encoded by fig_6666666_879901_peg_405.
- H2O + Octadecenoyl-CoA (n-C18:1CoA) => CoA + H+ + Octadecenoate (n-C18:1) in the cytosol. Fatty-acid-CoA thioesterase (octadecenoate), encoded by fig_6666666_879901_peg_2524.
- ATP [cytosol] + CoA [cytosol] + H+ [periplasm] + Hexanoate (n-C6:0) [periplasm] => AMP [cytosol] + H+ [cytosol] + Hexanoyl-CoA (n-C6:0CoA) [cytosol] + Diphosphate [cytosol]. Fatty-acid-CoA ligase (hexanoate transport via vectoral Co-A coupling), encoded by fig_6666666_879901_peg_1828 or fig_6666666_879901_peg_1849 or fig_6666666_879901_peg_405.
- H2O + Hexanoyl-CoA (n-C6:0CoA) => CoA + H+ + Hexanoate (n-C6:0) in the cytosol. Fatty-acid-CoA thioesterase (hexanoate), encoded by fig_6666666_879901_peg_2524.
- ATP [cytosol] + CoA [cytosol] + H+ [periplasm] + Octanoate (n-C8:0) [periplasm] => AMP [cytosol] + H+ [cytosol] + Octanoyl-CoA (n-C8:0CoA) [cytosol] + Diphosphate [cytosol]. Fatty-acid-CoA ligase (octanoate transport via vectoral Co-A coupling), encoded by fig_6666666_879901_peg_1828 or fig_6666666_879901_peg_1849 or fig_6666666_879901_peg_405.
- H2O + Octanoyl-CoA (n-C8:0CoA) => CoA + H+ + Octanoate (n-C8:0) in the cytosol. Fatty-acid-CoA thioesterase (octanoate), encoded by fig_6666666_879901_peg_2524.
- Acetyl-CoA + D-Glucosamine 1-phosphate => N-Acetyl-D-glucosamine 1-phosphate + CoA + H+ in the cytosol. Glucosamine-1-phosphate N-acetyltransferase (EC 2.3.1.157), encoded by fig_6666666_879901_peg_1814 or fig_6666666_879901_peg_670.
- N-Acetyl-D-glucosamine 1-phosphate + H+ + UTP => Diphosphate + UDP-N-acetyl-D-glucosamine in the cytosol. UDP-N-acetylglucosamine diphosphorylase (EC 2.7.7.23), encoded by fig_6666666_879901_peg_1814 or fig_6666666_879901_peg_670.
- Phosphoenolpyruvate + UDP-N-acetyl-D-glucosamine => Phosphate + UDP-N-acetyl-3-O-(1-carboxyvinyl)-D-glucosamine in the cytosol. UDP-N-acetylglucosamine 1-carboxyvinyltransferase (EC 2.5.1.7), encoded by fig_6666666_879901_peg_3655.
- H+ + NADPH + UDP-N-acetyl-3-O-(1-carboxyvinyl)-D-glucosamine => NADP+ + UDP-N-acetylmuramate in the cytosol. UDP-N-acetylenolpyruvoylglucosamine reductase (EC 1.3.1.98), encoded by fig_6666666_879901_peg_1960.
- L-Alanine + ATP + UDP-N-acetylmuramate => ADP + H+ + Phosphate + UDP-N-acetylmuramoyl-L-alanine in the cytosol. UDP-N-acetylmuramoyl-L-alanine synthetase (EC 6.3.2.8), encoded by fig_6666666_879901_peg_3627.
- ATP + D-Glutamate + UDP-N-acetylmuramoyl-L-alanine => ADP + H+ + Phosphate + UDP-N-acetylmuramoyl-L-alanyl-D-glutamate in the cytosol. UDP-N-acetylmuramoyl-L-alanyl-D-glutamate synthetase (EC 6.3.2.9), encoded by fig_6666666_879901_peg_3630.
- Meso-2,6-Diaminoheptanedioate + ATP + UDP-N-acetylmuramoyl-L-alanyl-D-glutamate => ADP + H+ + Phosphate + UDP-N-acetylmuramoyl-L-alanyl-D-gamma-glutamyl-meso-2,6-diaminopimelate in the cytosol. UDP-N-acetylmuramoyl-L-alanyl-D-glutamyl-meso-2,6-diaminopimelate synthetase (EC 6.3.2.13), encoded by fig_6666666_879901_peg_291 or fig_6666666_879901_peg_3633.
- DTTP + D-Glucose 1-phosphate + H+ => DTDPglucose + Diphosphate in the cytosol. Glucose-1-phosphate thymidylyltransferase (EC 2.7.7.24), encoded by fig_6666666_879901_peg_2742 or fig_6666666_879901_peg_3855.
- DTDPglucose => DTDP-4-dehydro-6-deoxy-D-glucose + H2O in the cytosol. DTDPglucose 4,6-dehydratase (EC 4.2.1.46), encoded by fig_6666666_879901_peg_2743 or fig_6666666_879901_peg_3857 or fig_6666666_879901_peg_490.
- DTDP-4-dehydro-6-deoxy-D-glucose => DTDP-4-dehydro-6-deoxy-L-mannose in the cytosol. DTDP-4-dehydrorhamnose 3,5-epimerase (EC 5.1.3.13), encoded by fig_6666666_879901_peg_3854.
- DTDP-4-dehydro-6-deoxy-L-mannose + H+ + NADPH => DTDP-L-rhamnose + NADP+ in the cytosol. DTDP-4-dehydrorhamnose reductase (EC 1.1.1.133), encoded by fig_6666666_879901_peg_3856.
- D-Glucose 1-phosphate + H+ + UTP => Diphosphate + UDPglucose in the cytosol. UTP-glucose-1-phosphate uridylyltransferase (irreversible) (EC 2.7.7.9), encoded by fig_6666666_879901_peg_183.
- H2O + 2 NAD+ + UDPglucose => 3 H+ + 2 NADH + UDP-D-glucuronate in the cytosol. UDPglucose 6-dehydrogenase (EC 1.1.1.22), encoded by fig_6666666_879901_peg_1625 or fig_6666666_879901_peg_184.
- D-Fructose 6-phosphate + L-Glutamine => D-Glucosamine 6-phosphate + L-Glutamate in the cytosol. Glutamine-fructose-6-phosphate transaminase (EC 2.6.1.16), encoded by fig_6666666_879901_peg_3535 or fig_6666666_879901_peg_669.
- D-Glucosamine 1-phosphate <=> D-Glucosamine 6-phosphate in the cytosol. Phosphoglucosamine mutase (EC 5.4.2.10), encoded by fig_6666666_879901_peg_3151.
- D-Glutamate <=> L-Glutamate in the cytosol. Glutamate racemase (EC 5.1.1.3), encoded by fig_6666666_879901_peg_3600.
- H2O + Two disacharide linked murein units, pentapeptide crosslinked tetrapeptide (A2pm->D-ala) (middle of chain) => D-Alanine + Two disacharide linked murein units, tetrapeptide corsslinked tetrapeptide (A2pm->D-ala) (middle of chain) in the extracellular space. Murein D,D-carboxypeptidase (murein5px4p) (periplasm) (EC 3.4.16.4), encoded by fig_6666666_879901_peg_3188.
- H2O + Three disacharide linked murein units (pentapeptide crosslinked tetrapeptide (A2pm->D-ala) tetrapeptide corsslinked tetrapeptide (A2pm->D-ala)) (middle of chain) => D-Alanine + Three disacharide linked murein units (tetrapeptide crosslinked tetrapeptide (A2pm->D-ala) & tetrapeptide corsslinked tetrapeptide (A2pm->D-ala)) (middle of chain) in the extracellular space. Murein D,D-carboxypeptidase (murein5px4px4p) (periplasm) (EC 3.4.16.4), encoded by fig_6666666_879901_peg_3188.
- H2O + Two linked disacharide pentapeptide murein units (uncrosslinked, middle of chain) => D-Alanine + Two linked disacharide pentapeptide and tetrapeptide murein units (uncrosslinked, middle of chain) in the extracellular space. Murein D,D-carboxypeptidase (murein5p5p) (periplasm) (EC 3.4.16.4), encoded by fig_6666666_879901_peg_3188.
- H2O + Two linked disacharide pentapeptide and tetrapeptide murein units (uncrosslinked, middle of chain) => D-Alanine + Two linked disacharide tetrapeptide murein units (uncrosslinked, middle of chain) in the extracellular space. Murein D,D-carboxypeptidase (murein5p4p) (periplasm) (EC 3.4.16.4), encoded by fig_6666666_879901_peg_3188.
- H2O + Two linked disacharide pentapeptide and tripeptide murein units (uncrosslinked, middle of chain) => D-Alanine + Two linked disacharide tetrapeptide and tripeptide murein units (uncrosslinked, middle of chain) in the extracellular space. Murein D,D-carboxypeptidase (murein5p3p) (periplasm) (EC 3.4.16.4), encoded by fig_6666666_879901_peg_3188.
- H2O + 1D-myo-Inositol 1-phosphate => Myo-Inositol + Phosphate in the cytosol. Myo-inositol 1-phosphatase (EC 3.1.3.25), encoded by fig_6666666_879901_peg_1408 or fig_6666666_879901_peg_2887.
- H2O + Undecaprenyl diphosphate => H+ + Phosphate + Undecaprenyl phosphate in the cytosol. Undecaprenyl-diphosphatase, encoded by fig_6666666_879901_peg_140 or fig_6666666_879901_peg_672.
- H2O + Undecaprenyl diphosphate => H+ + Phosphate + Undecaprenyl phosphate in the extracellular space. Undecaprenyl-diphosphatase (periplasm), encoded by fig_6666666_879901_peg_672.
- GDP-D-mannose + H2O => GMP + 2 H+ + D-Mannose 1-phosphate in the cytosol. GDP-mannose phyrophosphatase (EC 3.6.1.21), no gene assigned.
- GDP + H+ + D-Mannose 1-phosphate => GDP-D-mannose + Phosphate in the cytosol. Mannose-1-phosphate guanylyltransferase (GDP) (EC 2.7.7.22), encoded by fig_6666666_879901_peg_1814 or fig_6666666_879901_peg_3977.

Genes: fig_6666666_879901_peg_1740, fig_6666666_879901_peg_602, fig_6666666_879901_peg_1496, fig_6666666_879901_peg_1976, fig_6666666_879901_peg_3264, fig_6666666_879901_peg_3955, fig_6666666_879901_peg_1847, fig_6666666_879901_peg_1979, fig_6666666_879901_peg_603, fig_6666666_879901_peg_897, fig_6666666_879901_peg_1505, fig_6666666_879901_peg_1977, fig_6666666_879901_peg_3626, fig_6666666_879901_peg_2519, fig_6666666_879901_peg_236, fig_6666666_879901_peg_2524, fig_6666666_879901_peg_3310, fig_6666666_879901_peg_1828, fig_6666666_879901_peg_1849, fig_6666666_879901_peg_405, fig_6666666_879901_peg_1814, fig_6666666_879901_peg_670, fig_6666666_879901_peg_2742, fig_6666666_879901_peg_3855, fig_6666666_879901_peg_183, fig_6666666_879901_peg_3535, fig_6666666_879901_peg_669, fig_6666666_879901_peg_3600, fig_6666666_879901_peg_3977, fig_6666666_879901_peg_3188, fig_6666666_879901_peg_1408, fig_6666666_879901_peg_2887, fig_6666666_879901_peg_3631, fig_6666666_879901_peg_3151, fig_6666666_879901_peg_3854, fig_6666666_879901_peg_3856, fig_6666666_879901_peg_2743, fig_6666666_879901_peg_3857, fig_6666666_879901_peg_490, fig_6666666_879901_peg_291, fig_6666666_879901_peg_3633, fig_6666666_879901_peg_3655, fig_6666666_879901_peg_3628, fig_6666666_879901_peg_3630, fig_6666666_879901_peg_3627, fig_6666666_879901_peg_1960, fig_6666666_879901_peg_140, fig_6666666_879901_peg_672, fig_6666666_879901_peg_1625, fig_6666666_879901_peg_184, fig_6666666_879901_peg_3632

Subsystem: Cell Envelope Biosynthesis